The Consensus Genome-Scale Metabolic Model of Yeast (hongzhonglu/digital_cell_course): Transport [erm, n]
Organism: Saccharomyces cerevisiae S288C
8 reactions.

- 1-phosphatidyl-1D-myo-inositol (1-16:0, 2-16:1) [endoplasmic reticulum membrane] <-> 1-phosphatidyl-1D-myo-inositol (1-16:0, 2-16:1) [nucleus]. 1-phosphatidyl-1D-myo-inositol (1-16:0, 2-16:1) transport, ER membrane-nucleus, no gene assigned.
- 1-phosphatidyl-1D-myo-inositol (1-16:1, 2-16:1) [endoplasmic reticulum membrane] <-> 1-phosphatidyl-1D-myo-inositol (1-16:1, 2-16:1) [nucleus]. 1-phosphatidyl-1D-myo-inositol (1-16:1, 2-16:1) transport, ER membrane-nucleus, no gene assigned.
- 1-phosphatidyl-1D-myo-inositol (1-18:0, 2-16:1) [endoplasmic reticulum membrane] <-> 1-phosphatidyl-1D-myo-inositol (1-18:0, 2-16:1) [nucleus]. 1-phosphatidyl-1D-myo-inositol (1-18:0, 2-16:1) transport, ER membrane-nucleus, no gene assigned.
- 1-phosphatidyl-1D-myo-inositol (1-18:1, 2-16:1) [endoplasmic reticulum membrane] <-> 1-phosphatidyl-1D-myo-inositol (1-18:1, 2-16:1) [nucleus]. 1-phosphatidyl-1D-myo-inositol (1-18:1, 2-16:1) transport, ER membrane-nucleus, no gene assigned.
- 1-phosphatidyl-1D-myo-inositol (1-16:0, 2-18:1) [endoplasmic reticulum membrane] <-> 1-phosphatidyl-1D-myo-inositol (1-16:0, 2-18:1) [nucleus]. 1-phosphatidyl-1D-myo-inositol (1-16:0, 2-18:1) transport, ER membrane-nucleus, no gene assigned.
- 1-phosphatidyl-1D-myo-inositol (1-16:1, 2-18:1) [endoplasmic reticulum membrane] <-> 1-phosphatidyl-1D-myo-inositol (1-16:1, 2-18:1) [nucleus]. 1-phosphatidyl-1D-myo-inositol (1-16:1, 2-18:1) transport, ER membrane-nucleus, no gene assigned.
- 1-phosphatidyl-1D-myo-inositol (1-18:0, 2-18:1) [endoplasmic reticulum membrane] <-> 1-phosphatidyl-1D-myo-inositol (1-18:0, 2-18:1) [nucleus]. 1-phosphatidyl-1D-myo-inositol (1-18:0, 2-18:1) transport, ER membrane-nucleus, no gene assigned.
- 1-phosphatidyl-1D-myo-inositol (1-18:1, 2-18:1) [endoplasmic reticulum membrane] <-> 1-phosphatidyl-1D-myo-inositol (1-18:1, 2-18:1) [nucleus]. 1-phosphatidyl-1D-myo-inositol (1-18:1, 2-18:1) transport, ER membrane-nucleus, no gene assigned.